Cardiolipin Biosynthesis CL(11:0/11:0/19:0/19:0) (SMP0182639)

Organism: Homo sapiens
Category: Metabolite Pathway / Metabolic

Summary
Cardiolipin (CL) is an important component of the inner mitochondrial membrane where it constitutes about 20% of the total lipid composition. It is essential for the optimal function of numerous enzymes that are involved in mitochondrial energy metabolism (Wikipedia). Cardiolipin biosynthesis occurs mainly in the mitochondria, but there also exists an alternative synthesis route for CDP-diacylglycerol that takes place in the endoplasmic reticulum. This second route may supplement this pathway. All membrane-localized enzymes are coloured dark green in the image. First, dihydroxyacetone phosphate (or glycerone phosphate) from glycolysis is used by the cytosolic enzyme glycerol-3-phosphate dehydrogenase [NAD(+)] to synthesize sn-glycerol 3-phosphate. Second, the mitochondrial outer membrane enzyme glycerol-3-phosphate acyltransferase esterifies an acyl-group to the sn-1 position of sn-glycerol 3-phosphate to form 1-acyl-sn-glycerol 3-phosphate (lysophosphatidic acid or LPA). Third, the enzyme 1-acyl-sn-glycerol-3-phosphate acyltransferase converts LPA into phosphatidic acid (PA or 1,2-diacyl-sn-glycerol 3-phosphate) by esterifying an acyl-group to the sn-2 position of the glycerol backbone. PA is then transferred to the inner mitochondrial membrane to continue cardiolipin synthesis. Fourth, magnesium-dependent phosphatidate cytidylyltransferase catalyzes the conversion of PA into CDP-diacylglycerol. Fifth, CDP-diacylglycerol--glycerol-3-phosphate 3-phosphatidyltransferase synthesizes phosphatidylglycerophosphate (PGP). Sixth, phosphatidylglycerophosphatase and protein-tyrosine phosphatase dephosphorylates PGP to form phosphatidylglycerol (PG). Last, cardiolipin synthase catalyzes the synthesis of cardiolipin by transferring a phosphatidyl group from a second CDP-diacylglycerol to PG. It requires a divalent metal cation cofactor.

Reactions among these elements
1. Dihydroxyacetone phosphate + NADH => Glycerol 3-phosphate + NAD; catalysed by Glycerol-3-phosphate dehydrogenase [NAD(+)], cytoplasmic (GPD1)

Proteins
Glycerol-3-phosphate dehydrogenase [NAD(+)], cytoplasmic (GPD1, P21695); 1-Acyl-sn-glycerol-3-phosphate acyltransferase epsilon (AGPAT5, Q9NUQ2); Phosphatidate cytidylyltransferase 2 (CDS2, O95674); CDP-diacylglycerol--glycerol-3-phosphate 3-phosphatidyltransferase, mitochondrial (PGS1, Q32NB8); Phosphatidylglycerophosphatase and protein-tyrosine phosphatase 1 (PTPMT1, Q8WUK0); Cardiolipin synthase (CRLS1, Q9UJA2); Glycerol-3-phosphate acyltransferase

Genes in the diagram
GPAM

Metabolites
CDP-DG(19:0/19:0); Coenzyme A; Cytidine monophosphate; Cytidine triphosphate; Dihydroxyacetone phosphate; Glycerol 3-phosphate; Hydrogen Ion; NAD; NADH; PG(16:0/16:0); Phosphate; Pyrophosphate; Undecanoyl-CoA; Water

References
PMID 16678169, PMID 21173190, PMID 22409430, PMID 16460752, PMID 24549054, PMID 7772607, PMID 14702039, PMID 17974005